Pyrimidine synthesis in Enterobacter nov ERR2221289
Subsystem of AGORA2 Enterobacter nov ERR2221289, a genome-scale metabolic model of Enterobacter nov ERR2221289, version 2.01. It holds 23 reactions and 21 genes.

reaction | equation | compartment | EC | gene rule | PMID
CBPS: Carbamoyl-Phosphate Synthase (Glutamine-Hydrolysing) | 2 ATP + L-glutamine + H2O + Bicarbonate -> 2 ADP + Carbamoyl phosphate + L-glutamate + 2 H+ + phosphate | cytosol | 6.3.5.5 | ERR2221289.contigs.RAST.CDS.3950 and ERR2221289.contigs.RAST.CDS.3949 | -
ASPCT: aspartate carbamoyltransferase | L-aspartate + Carbamoyl phosphate -> N-Carbamoyl-L-aspartate + H+ + phosphate | cytosol | 2.1.3.2 | ERR2221289.contigs.RAST.CDS.5068 or ERR2221289.contigs.RAST.CDS.5067 | -
DHORTS: Dihydroorotase | (S)-dihydroorotate + H2O <-> N-Carbamoyl-L-aspartate + H+ | cytosol | 3.5.2.3 | ERR2221289.contigs.RAST.CDS.3690 | -
CTPS2: CTP Synthase (Glutamine) | ATP + L-glutamine + H2O + UTP -> ADP + CTP + L-glutamate + 2 H+ + phosphate | cytosol | 6.3.4.2 | ERR2221289.contigs.RAST.CDS.1090 or ERR2221289.contigs.RAST.CDS.3163 or ERR2221289.contigs.RAST.CDS.3438 | -
DHORD2: dihydoorotic acid dehydrogenase (quinone8) | (S)-dihydroorotate + Ubiquinone-8 -> Orotate + Ubiquinol-8 | cytosol | 1.3.5.2 | ERR2221289.contigs.RAST.CDS.408 | -
OROTPT: Orotidine-5-phosphate pyrophosphate phosphoribosyltransferase | Orotate + 5-Phospho-alpha-D-ribose 1-diphosphate -> Orotidine 5-phosphate + Diphosphate | cytosol | 2.4.2.10 | ERR2221289.contigs.RAST.CDS.1731 | -
OMPDC: Orotidine-5-Phosphate Decarboxylase | H+ + Orotidine 5-phosphate -> CO2 + UMP | cytosol | 4.1.1.23 | ERR2221289.contigs.RAST.CDS.3547 | -
DHORD5: dihydroorotic acid (menaquinone-8) | (S)-dihydroorotate + Menaquinone 8 -> Menaquinol 8 + Orotate | cytosol | 1.3.5.2 | ERR2221289.contigs.RAST.CDS.408 | -
URIK1: Uridine Kinase (ATP:Uridine) | ATP + Uridine -> ADP + H+ + UMP | cytosol | 2.7.1.213, 2.7.1.48 | ERR2221289.contigs.RAST.CDS.644 | -
URIK10: cytidine kinase (dCTP:Cytidine) | Cytidine + dCTP -> CMP + dCDP + H+ | cytosol | 2.7.1.48 | ERR2221289.contigs.RAST.CDS.644 | -
URIK11: cytidine kinase (dUTP:Cytidine) | Cytidine + dUTP -> CMP + dUDP + H+ | cytosol | 2.7.1.48 | ERR2221289.contigs.RAST.CDS.644 | -
URIK12: cytidine kinase (dATP:Cytidine) | Cytidine + dATP -> CMP + dADP + H+ | cytosol | 2.7.1.48 | ERR2221289.contigs.RAST.CDS.644 | -
URIK13: cytidine kinase (dGTP:Cytidine) | Cytidine + dGTP -> CMP + dGDP + H+ | cytosol | 2.7.1.48 | ERR2221289.contigs.RAST.CDS.644 | -
URIK14: cytidine kinase (dTTP:Cytidine) | Cytidine + dTTP -> CMP + dTDP + H+ | cytosol | 2.7.1.48 | ERR2221289.contigs.RAST.CDS.644 | -
URIK2: uridine kinase (GTP:Uridine) | GTP + Uridine -> GDP + H+ + UMP | cytosol | 2.7.1.48 | ERR2221289.contigs.RAST.CDS.644 | -
URIK3: uridine kinase (ITP:Uridine) | ITP(3-) + Uridine -> H+ + IDP(3-) + UMP | cytosol | 2.7.1.48 | ERR2221289.contigs.RAST.CDS.644 | -
URIK4: uridine kinase (UTP:Uridine) | Uridine + UTP -> H+ + UDP + UMP | cytosol | 2.7.1.48 | ERR2221289.contigs.RAST.CDS.644 | -
URIK5: uridine kinase (dCTP:Uridine) | dCTP + Uridine -> dCDP + H+ + UMP | cytosol | 2.7.1.48 | ERR2221289.contigs.RAST.CDS.644 | -
URIK6: uridine kinase (dUTP:Uridine) | dUTP + Uridine -> dUDP + H+ + UMP | cytosol | 2.7.1.48 | ERR2221289.contigs.RAST.CDS.644 | -
URIK7: uridine kinase (dATP:Uridine) | dATP + Uridine -> dADP + H+ + UMP | cytosol | 2.7.1.48 | ERR2221289.contigs.RAST.CDS.644 | -
URIK8: uridine kinase (dGTP:Uridine) | dGTP + Uridine -> dGDP + H+ + UMP | cytosol | 2.7.1.48 | ERR2221289.contigs.RAST.CDS.644 | -
URIK9: uridine kinase (dTTP:Uridine) | dTTP + Uridine -> dTDP + H+ + UMP | cytosol | 2.7.1.48 | ERR2221289.contigs.RAST.CDS.644 | -
YUMPS: yUMP synthetase | alpha-D-Ribose 5-phosphate + uracil <-> H2O + Pseudouridine 5-phosphate | cytosol | 4.2.1.70 | (ERR2221289.contigs.RAST.CDS.4290 and ERR2221289.contigs.RAST.CDS.5623) or (ERR2221289.contigs.RAST.CDS.3415 and ERR2221289.contigs.RAST.CDS.3677 and ERR2221289.contigs.RAST.CDS.4095 and ERR2221289.contigs.RAST.CDS.1621 and (ERR2221289.contigs.RAST.CDS.2274 or ERR2221289.contigs.RAST.CDS.3932) and ERR2221289.contigs.RAST.CDS.3530) | -